Model Exported from COBRA Toolbox (CarolinSchulte/bacteroid-metabolism): Purine metabolism
Organism: an organism or community that the file does not name
5 reactions and 4 genes.

1. phosphoribosylaminoimidazolecarboxamide formyltransferase, EC 2.1.2.3
   10-Formyltetrahydrofolate + AICAR <-> Tetrahydrofolate + FAICAR  (cytosol_0)
   Genes: RL_RS24295
   Note: Insertions in purH cause growth defects on minimal media according to Wheatley et al. 2017

2. IMP cyclohydrolase, EC 3.5.4.10
   H2O + IMP <-> FAICAR  (cytosol_0)
   Genes: RL_RS24295
   Note: Insertions in purH cause growth defects on minimal media according to Wheatley et al. 2017

3. adenylosuccinate synthetase, EC 6.3.4.4
   ATP + L-Aspartate + IMP -> ADP + Phosphate + 2 H+ + Adenylosuccinate  (cytosol_0)
   Genes: RL_RS19430
   Note: PurA detected in bacteroid proteome; insertions cause growth defects on minimal media according to Wheatley et al. 2017

4. adenylosuccinate lyase, EC 4.3.2.2
   Adenylosuccinate <-> AMP + Fumarate  (cytosol_0)
   Genes: RL_RS13410
   Note: PurB detected in bacteroid proteome; gene essential for growth on minimal media according to Wheatley et al. 2017

5. adenylate kinase: AMP, EC 2.7.4.3
   ATP + AMP <-> 2 ADP  (cytosol_0)
   Genes: RL_RS09350
   Note: Adk1 detected in bacteroid proteome; gene essential for growth on minimal media according to Wheatley et al. 2017